One subsystem of KBase model GCF_000018545.1, a genome-scale metabolic model of Sinorhizobium fredii NGR234: 3 reactions and 2 genes.
The model file names no subsystems; reactions are grouped by the subsystem or pathway that their identifiers have in BiGG, VMH, KEGG or MetaCyc, so a group may be only a fragment of its pathway.

- 2 Geranylgeranyl diphosphate => PPi + H+ + Prephytoene diphosphate in the cytosol. Geranylgeranyl-diphosphate:geranylgeranyl-diphosphate geranylgeranyltransferase (EC 2.5.1.32, 2.5.1.99), encoded by NGR_a00440 and NGR_c13830.
- Prephytoene diphosphate => PPi + H+ + 15-cis-Phytoene in the cytosol. prephytoene diphosphate:geranylgeranyl-diphosphate geranylgeranyltransferase (EC 2.5.1.32), encoded by NGR_a00440 and NGR_c13830.
- Prephytoene diphosphate => PPi + H+ + Phytoene in the cytosol. prephytoene diphosphate:geranylgeranyl-diphosphate geranylgeranyltransferase (EC 2.5.1.32), encoded by NGR_a00440 and NGR_c13830.

Subsystem: Carotenoid biosynthesis